2775506928_genes (wtscott31/megasphaera-mjr8396c-gem): lactate biosynthesis (archaea)
Organism: an organism or community that the file does not name
3 reactions and 3 genes.

reaction | equation | compartment | EC | gene rule | PMID
rxn00149_c0: Pyruvaldehyde:NAD+ oxidoreductase | H2O + NAD + 2-Oxopropanal -> 2 H+ + Pyruvate + NADH | cytosol | 1.2.1.22 | 2776383028 or 2776383276 | -
rxn01620_c0: L-Fuculose-1-phosphate lactaldehyde-lyase | L-Fuculose1-phosphate <-> Glycerone-phosphate + L-Lactaldehyde | cytosol | 4.1.2.17 | 2776383145 | -
rxn01053_c0: (S)-lactaldehyde:NAD+ oxidoreductase | H2O + NAD + L-Lactaldehyde -> 2 H+ + L-Lactate + NADH | cytosol | 1.2.1.21 | 2776383028 or 2776383276 | -

Genes: 2776383028, 2776383276, 2776383145